AGORA2 Yersinia enterocolitica subsp palearctica 556 8265: Plant polysaccharide degradation
Organism: Yersinia enterocolitica subsp palearctica 556 8265
3 reactions and 3 genes.

reaction | equation | compartment | EC | gene rule | PMID
ABGAFT: UDP-apiose:apigenin 7-O-beta-D-glucoside 2-O-beta-D-apiofuranosyltransferase | Apigenin 7-O-beta-D-glucoside + UDP-apiose <-> Apigenin 7-O-[beta-D-apiosyl-(1->2)-beta-D-glucoside] + H+ + UDP | cytosol | - | YEPF_RS18410 | -
RAFH: raffinose hydrolyzing enzyme | H2O + Raffinose -> D-Fructose + Melibiose | cytosol | 3.2.1.26 | YEPF_RS07450 | -
VCNH: Vicianin hydrolase | Benzaldehyde cyanohydrin + Vicianose <-> H2O + (R)-Vicianin | cytosol | - | YEPF_RS18555 | -

Genes: YEPF_RS18410, YEPF_RS07450, YEPF_RS18555